Roseibacterium-elongatum (paromita98/RECONSTRUCTION-OF-GENOME-SCALE-METABOLIC-MODEL): methyl tert-butyl ether degradation
Organism: Roseicyclus elongatus
21 reactions and 6 genes.

- 2 Acetyl-CoA <=> CoA + Acetoacetyl-CoA in the cytosol. Acetyl-CoA:acetyl-CoA C-acetyltransferase (EC 2.3.1.9), encoded by NZ_CP004372_1_2277660_2278862 or NZ_CP004372_1_3500904_3502112 or NZ_CP004372_1_807003_805837 or NZ_CP004372_1_977995_976835.
- NAD + (S)-3-Hydroxybutyryl-CoA <=> H+ + NADH + Acetoacetyl-CoA in the cytosol. (S)-3-Hydroxybutanoyl-CoA:NAD+ oxidoreductase (EC 1.1.1.35), encoded by NZ_CP004372_1_2295859_2297715 or NZ_CP004372_1_3503063_3505222.
- Acetyl-CoA + Butyryl-CoA <=> CoA + 3-Oxohexanoyl-CoA in the cytosol. butanoyl-CoA:acetyl-CoA C-butanoyltransferase (EC 2.3.1.9, 2.3.1.16), encoded by NZ_CP004372_1_2277660_2278862.
- NAD + (S)-Hydroxyhexanoyl-CoA <=> H+ + NADH + 3-Oxohexanoyl-CoA in the cytosol. (S)-Hydroxyhexanoyl-CoA:NAD+ oxidoreductase (EC 1.1.1.35), encoded by NZ_CP004372_1_2295859_2297715 or NZ_CP004372_1_3503063_3505222.
- NAD + (S)-3-Hydroxyhexadecanoyl-CoA <=> H+ + NADH + 3-Oxopalmitoyl-CoA in the cytosol. (S)-3-Hydroxyhexadecanoyl-CoA:NAD+ oxidoreductase (EC 1.1.1.35), encoded by NZ_CP004372_1_2295859_2297715 or NZ_CP004372_1_3503063_3505222.
- NAD + (S)-3-Hydroxydodecanoyl-CoA <=> H+ + NADH + 3-Oxododecanoyl-CoA in the cytosol. (S)-3-Hydroxydodecanoyl-CoA:NAD+ oxidoreductase (EC 1.1.1.35), encoded by NZ_CP004372_1_2295859_2297715 or NZ_CP004372_1_3503063_3505222.
- NAD + (S)-Hydroxydecanoyl-CoA <=> H+ + NADH + 3-Oxodecanoyl-CoA in the cytosol. (S)-Hydroxydecanoyl-CoA:NAD+ oxidoreductase (EC 1.1.1.35), encoded by NZ_CP004372_1_2295859_2297715 or NZ_CP004372_1_3503063_3505222.
- NAD + (S)-Hydroxyoctanoyl-CoA <=> H+ + NADH + 3-Oxooctanoyl-CoA in the cytosol. (S)-Hydroxyoctanoyl-CoA:NAD+ oxidoreductase (EC 1.1.1.35), encoded by NZ_CP004372_1_2295859_2297715 or NZ_CP004372_1_3503063_3505222.
- NAD + 3alpha,7alpha,24-Trihydroxy-5beta-cholestanoyl-CoA <=> H+ + NADH + 3alpha,7alpha-Dihydroxy-5beta-24-oxocholestanoyl-CoA in the cytosol. 3alpha,7alpha,24-trihydroxy-5beta-cholestanoyl-CoA:NAD+ oxidoreductase (EC 1.1.1.35), encoded by NZ_CP004372_1_2295859_2297715 or NZ_CP004372_1_3503063_3505222.
- NAD + 3alpha,7alpha,12alpha,24-Tetrahydroxy-5beta-cholestanoyl-CoA <=> H+ + NADH + 3alpha,7alpha,12alpha-Trihydroxy-5beta-24-oxocholestanoyl-CoA in the cytosol. 3alpha,7alpha,12alpha,24-tetrahydroxy-5beta-cholestanoyl-CoA:NAD+ oxidoreductase (EC 1.1.1.35), encoded by NZ_CP004372_1_2295859_2297715 or NZ_CP004372_1_3503063_3505222.
- NAD + (24R,25R)-3alpha,7alpha,12alpha,24-Tetrahydroxy-5beta-cholestan-26- oyl-CoA <=> H+ + NADH + 3alpha,7alpha,12alpha-Trihydroxy-5beta-24-oxocholestanoyl-CoA in the cytosol. 3alpha,7alpha,12alpha,24-tetrahydroxy-5beta-cholestanoyl-CoA:NAD+ oxidoreductase (EC 1.1.1.35), encoded by NZ_CP004372_1_2295859_2297715 or NZ_CP004372_1_3503063_3505222.
- NAD + (Hydroxymethylphenyl)succinyl-CoA <=> H+ + NADH + Benzoylsuccinyl-CoA in the cytosol. (3S)-3-Hydroxyacyl-CoA:NAD+ oxidoreductase (EC 1.1.1.35), encoded by NZ_CP004372_1_2295859_2297715 or NZ_CP004372_1_3503063_3505222.
- H+ + NADH + 3-Oxoadipyl-CoA => NAD + (3S)-3-Hydroxyadipyl-CoA in the cytosol. (S)-3-hydroxyacyl-CoA:NAD+ oxidoreductase (EC 1.1.1.35), encoded by NZ_CP004372_1_2295859_2297715 or NZ_CP004372_1_3503063_3505222.
- NAD + (S)-3-Hydroxyacyl-CoA <=> H+ + NADH + 3-Oxoacyl-CoA in the cytosol. (3S)-3-Hydroxyacyl-CoA:NAD+ oxidoreductase (EC 1.1.1.35), encoded by NZ_CP004372_1_2295859_2297715 or NZ_CP004372_1_3503063_3505222.
- H+ + NADH + 3-Oxotetradecanoyl-CoA => NAD + (S)-3-Hydroxytetradecanoyl-CoA in the cytosol. (S)-3-Hydroxytetradecanoyl-CoA:NAD+ oxidoreductase (EC 1.1.1.35), encoded by NZ_CP004372_1_2295859_2297715 or NZ_CP004372_1_3503063_3505222.
- NAD + 3-Hydroxy-OPC8-CoA <=> H+ + NADH + 3-Oxo-OPC8-CoA in the cytosol. rxn07680 (EC 1.1.1.35), encoded by NZ_CP004372_1_2295859_2297715 or NZ_CP004372_1_3503063_3505222.
- NAD + 3-Hydroxy-OPC6-CoA <=> H+ + NADH + 3-Oxo-OPC6-CoA in the cytosol. rxn07684 (EC 1.1.1.35), encoded by NZ_CP004372_1_2295859_2297715 or NZ_CP004372_1_3503063_3505222.
- NAD + 3-Hydroxy-OPC4-CoA <=> H+ + NADH + 3-Oxo-OPC4-CoA in the cytosol. rxn07688 (EC 1.1.1.35), encoded by NZ_CP004372_1_2295859_2297715 or NZ_CP004372_1_3503063_3505222.
- NAD + 3-Hydroxy-5-methylhex-4-enoyl-CoA <=> H+ + NADH + 5-Methyl-3-oxo-4-hexenoyl-CoA in the cytosol. 3-hydroxy-5-methylhex-4-enoyl-CoA:NAD+ oxidoreductase (EC 1.1.1.35), encoded by NZ_CP004372_1_2295859_2297715 or NZ_CP004372_1_3503063_3505222.
- NAD + (S)-3-Hydroxyoctadecanoyl-CoA => H+ + NADH + 3-Oxostearoyl-CoA in the cytosol. 3-hydroxyacyl-CoA dehydrogenase (3-oxooctadecanoyl-CoA) (EC 1.1.1.35), encoded by NZ_CP004372_1_2295859_2297715 or NZ_CP004372_1_3503063_3505222.
- NAD + (2R)-3-hydroxy-2-methylpropanoate <=> H+ + NADH + (2S)-2-methyl-3-oxopropanoate in the cytosol. 3-Hydroxy-2-methylpropanoate:NAD+ oxidoreductase (EC 1.1.1.35), encoded by NZ_CP004372_1_2295859_2297715 or NZ_CP004372_1_3503063_3505222.